A KEGG organism pathway
Organism: Streptococcus agalactiae GD201008-001 (serotype Ia) (Prokaryotes > Bacteria > Bacilli > Streptococcus)
Derived from the reference map by orthology, which does not show that the pathway is active here.

Reaction sequence 1
Step 1: L-Glutamate => gamma-L-Glutamyl-L-cysteine. ATP + L-Glutamate + L-Cysteine <=> ADP + Orthophosphate + gamma-L-Glutamyl-L-cysteine (R00894, EC 6.3.2.2). Catalysed by glutamate---cysteine ligase: gshA (A964_1741).
Step 2: gamma-L-Glutamyl-L-cysteine => Glutathione. ATP + gamma-L-Glutamyl-L-cysteine + Glycine <=> ADP + Orthophosphate + Glutathione (R00497, EC 6.3.2.3). Catalysed by glutamate---cysteine ligase / glutathione synthase: gshA.

Further reactions
NADPH + Glutathione disulfide => NADP+ + Glutathione. 2 Glutathione + NADP+ <=> Glutathione disulfide + NADPH + H+ (R00115, EC 1.8.1.7). Catalysed by glutathione reductase (NADPH): gor (A964_1289).
Cys-Gly => Glycine + L-Cysteine. Cys-Gly + H2O <=> L-Cysteine + Glycine (R00899, EC 3.4.11.2). Catalysed by aminopeptidase N: pepN (A964_0965).
R-S-Cysteinylglycine => S-Substituted L-cysteine + Glycine. R-S-Cysteinylglycine + H2O <=> S-Substituted L-cysteine + Glycine (R04951, EC 3.4.11.2). Catalysed by aminopeptidase N: pepN.

This pathway is Glutathione metabolism - Streptococcus agalactiae GD201008-001 (serotype Ia).
KEGG pathway sgc00480
Class: Metabolism > Metabolism of other amino acids
